iCZ870_CGXII (zhangxinyuya/ecCZ870): Naphthalene degradation
Organism: an organism or community that the file does not name
7 reactions and 2 genes.
The model file names no subsystems; reactions are grouped by the subsystem or pathway that their identifiers have in BiGG, VMH, KEGG or MetaCyc, so a group may be only a fragment of its pathway.

- H2O + NAD + Salicylaldehyde -> NADH + 2 H+ + SALC in the cytosol. salicylaldehyde:NAD+ oxidoreductase (EC 1.2.1.-), no gene assigned.
- H2O + NAD + 3-Methylsalicylaldehyde -> NADH + 2 H+ + 3-Methylsalicylate in the cytosol. rxn04723 (EC 1.2.1.-), no gene assigned.
- NAD + 1-Naphthalenemethanol <-> NADH + H+ + 1-Naphthaldehyde in the cytosol. 1-hydroxymethylnaphthalene:NAD+ oxidoreductase (EC 1.1.1.1), encoded by adhP or fudC.
- H2O + NAD + 1-Naphthaldehyde -> NADH + 2 H+ + 1-Naphthoic acid in the cytosol. rxn04727 (EC 1.2.1.-), no gene assigned.
- NAD + (2-Naphthyl)methanol <-> NADH + H+ + 2-Naphthaldehyde in the cytosol. (2-naphthyl)methanol:NAD+ oxidoreductase (EC 1.1.1.1), encoded by adhP or fudC.
- H2O + NAD + 2-Naphthaldehyde -> NADH + 2 H+ + 2-Naphthoic acid in the cytosol. rxn04737 (EC 1.2.1.-), no gene assigned.
- H2O + NAD + 4-Hydroxymethylsalicylaldehyde -> NADH + 2 H+ + 4-Hydroxymethylsalicylate in the cytosol. rxn04744 (EC 1.2.1.-), no gene assigned.